# D-Amino acid metabolism - Caloramator sp. Dgby_cultured_2
KEGG pathway cald00470
Organism: Caloramator sp. Dgby_cultured_2 (Prokaryotes > Bacteria > Clostridia > Caloramator)
Projected from a reference pathway through KEGG orthologs, so not all of it need apply to this organism.
Class: Metabolism > Metabolism of other amino acids

Reactions
* D-Ornithine <=> (2R,4S)-2,4-Diaminopentanoate (R02461, EC 5.4.3.5). Catalysed by D-ornithine 4,5-aminomutase subunit beta: oraE (PWK10_08600); D-ornithine 4,5-aminomutase subunit alpha: PWK10_08605.
* (2R,4S)-2,4-Diaminopentanoate <=> 2-Amino-4-oxopentanoic acid. (2R,4S)-2,4-Diaminopentanoate + H2O + NAD+ <=> 2-Amino-4-oxopentanoic acid + Ammonia + NADH + H+ (R04200, EC 1.4.1.12, 1.4.1.26). Catalysed by 2,4-diaminopentanoate dehydrogenase: PWK10_08625.
* (2R,4S)-2,4-Diaminopentanoate <=> 2-Amino-4-oxopentanoic acid. (2R,4S)-2,4-Diaminopentanoate + NADP+ + H2O <=> 2-Amino-4-oxopentanoic acid + NADPH + Ammonia + H+ (R04201, EC 1.4.1.12). Catalysed by 2,4-diaminopentanoate dehydrogenase: PWK10_08625.
* D-Alanine => D-Alanyl-D-alanine. ATP + 2 D-Alanine <=> ADP + Orthophosphate + D-Alanyl-D-alanine (R01150, EC 6.3.2.4). Catalysed by D-alanine-D-alanine ligase: PWK10_03980.
* D-Glutamine => D-Glutamate. D-Glutamine + H2O <=> D-Glutamate + Ammonia (R01579, EC 3.5.1.2). Catalysed by glutaminase: glsA (PWK10_11560).
* L-Glutamate <=> D-Glutamate (R00260, EC 5.1.1.3). Catalysed by glutamate racemase: murI (PWK10_13610).
* L-Ornithine <=> D-Ornithine (R00672, EC 5.1.1.12). Catalysed by ornithine racemase: PWK10_07105.
* D-Proline => 5-Aminopentanoate. 5-Aminopentanoate <=> D-Proline (R02825, EC 1.4.1.12). Catalysed by 2,4-diaminopentanoate dehydrogenase: PWK10_08625.
* D-Lysine <=> (2R,5S)-2,5-Diaminohexanoate (R02852, EC 5.4.3.3). Catalysed by beta-lysine 5,6-aminomutase beta subunit: PWK10_03630.
* (2R,5S)-2,5-Diaminohexanoate => 2-Amino-5-oxohexanoate. (2R,5S)-2,5-Diaminohexanoate + H2O + NAD+ <=> 2-Amino-5-oxohexanoate + Ammonia + NADH + H+ (R04687, EC 1.4.1.12). Catalysed by 2,4-diaminopentanoate dehydrogenase: PWK10_08625.
* (2R,5S)-2,5-Diaminohexanoate => 2-Amino-5-oxohexanoate. (2R,5S)-2,5-Diaminohexanoate + H2O + NADP+ <=> 2-Amino-5-oxohexanoate + Ammonia + NADPH + H+ (R04688, EC 1.4.1.12). Catalysed by 2,4-diaminopentanoate dehydrogenase: PWK10_08625.
